One subsystem of P. fluorescens SBW25 genome-scale model (Fxe/biomodels), a genome-scale metabolic model of an organism or community that the file does not name: 25 reactions.

- L-arogenate + NAD+ → CO2 + H+ + L-tyrosine + NADH in the cytoplasm. TyrAc+AroF; bifunctional protein (prephenate dehydrogenase + 3-phosphoshikimate 1-carboxyvinyltransferase) (EC 1.3.1.43), no gene assigned.
- ATP + L-tyrosine + tRNAtyr → AMP + diphosphate + L-tyrosyl-tRNAtyr in the cytoplasm. tyrosyl-tRNA synthetase (EC 6.1.1.1), no gene assigned.
- L-glutamate + p-hydroxyphenylpyruvate ⇌ alpha-ketoglutarate + L-tyrosine in the cytoplasm. aromatic-amino-acid aminotransferase (EC 2.6.1.57), no gene assigned.
- L-glutamate + phenylpyruvate ⇌ alpha-ketoglutarate + L-phenylalanine in the cytoplasm. putative histidinol-phosphate aminotransferase__aromatic-amino-acid aminotransferase__aminotransferase (EC 2.6.1.57), no gene assigned.
- ATP + L-phenylalanine + tRNAphe → AMP + diphosphate + L-phenylalanyl-tRNAphe in the cytoplasm. phenylalanyl-tRNA synthetase (EC 6.1.1.20), no gene assigned.
- H2O + NAD+ + phenylacetaldehyde ⇌ H+ + NADH + phenylacetate in the cytoplasm. putative phenylacetaldehyde dehydrogenase__putative phenylacetaldehyde dehydrogenase (EC 1.2.1.39), no gene assigned.
- H+ + NADH + phenylacetaldehyde ⇌ 2-phenylethanol + NAD+ in the cytoplasm. putative alcohol dehydrogenase__probable alcohol dehydrogenase (EC 1.1.1.1), no gene assigned.
- D-erythrose-4-phosphate + H2O + phosphoenolpyruvate → 3-deoxy-D-arabino-heptulosonate-7-phosphate + phosphate in the cytoplasm. phospho-2-dehydro-3-deoxyheptonate aldolase, Tyr-sensitive__phospho-2-dehydro-3-deoxyheptonate aldolase__phospho-2-dehydro-3-deoxyheptonate aldolase (EC 2.5.1.54), no gene assigned.
- 3-deoxy-D-arabino-heptulosonate-7-phosphate → 3-dehydroquinate + phosphate in the cytoplasm. 3-dehydroquinate synthase (EC 4.2.3.4), no gene assigned.
- 3-dehydroquinate ⇌ 3-dehydro-shikimate + H2O in the cytoplasm. 3-dehydroquinate dehydratase__3-dehydroquinate dehydratase__putative dehydroquinate dehydratase (EC 4.2.1.10), no gene assigned.
- NADP+ + shikimate ⇌ 3-dehydro-shikimate + H+ + NADPH in the cytoplasm. shikimate dehydrogenase__shikimate dehydrogenase (EC 1.1.1.25), no gene assigned.
- ATP + shikimate → ADP + shikimate-3-phosphate in the cytoplasm. shikimate kinase I (EC 2.7.1.71), no gene assigned.
- phosphoenolpyruvate + shikimate-3-phosphate ⇌ 5-enolpyruvyl-shikimate-3-phosphate + phosphate in the cytoplasm. putative 3-phosphoshikimate 1-carboxyvinyltransferase__TyrAc+AroF; bifunctional protein (prephenate dehydrogenase + 3-phosphoshikimate 1-carboxyvinyltransferase) (EC 2.5.1.19), no gene assigned.
- 5-enolpyruvyl-shikimate-3-phosphate → chorismate + phosphate in the cytoplasm. chorismate synthase (EC 4.2.3.5), no gene assigned.
- chorismate + L-glutamine → anthranilate + L-glutamate + pyruvate in the cytoplasm. anthranilate synthase__anthranilate synthase (EC 4.1.3.27), no gene assigned.
- 5-phosphoribosyl 1-pyrophosphate + anthranilate → diphosphate + N-(5'-phosphoribosyl)-anthranilate in the cytoplasm. anthranilate phosphoribosyltransferase (ec 2.4.2.18), no gene assigned.
- N-(5'-phosphoribosyl)-anthranilate ⇌ 1-(o-carboxyphenylamino)-1'-deoxyribulose-5'-phosphate in the cytoplasm. putative N-(5'-phosphoribosyl)anthranilate isomerase (EC 5.3.1.24), no gene assigned.
- 1-(o-carboxyphenylamino)-1'-deoxyribulose-5'-phosphate → CO2 + H2O + indole-3-glycerol-phosphate in the cytoplasm. indole-3-glycerol phosphate synthase (EC 4.1.1.48), no gene assigned.
- indole-3-glycerol-phosphate + L-serine ⇌ D-glyceraldehyde-3-phosphate + H2O + L-tryptophan in the cytoplasm. tryptophan synthase (EC 4.2.1.20), no gene assigned.
- ATP + L-tryptophan + tRNAtrp → AMP + diphosphate + L-tryptophanyl-tRNAtrp in the cytoplasm. putative tryptophanyl-tRNA synthetase (EC 6.1.1.2), no gene assigned.
- indole-3-glycerol-phosphate ⇌ D-glyceraldehyde-3-phosphate + indole in the cytoplasm. tryptophan synthase, alpha half-reaction (EC 4.2.1.20), no gene assigned.
- indole + L-serine → H2O + L-tryptophan in the cytoplasm. tryptophan synthase (EC 4.2.1.20), no gene assigned.
- chorismate → prephenate in the cytoplasm. AroQ (periplasmic) chorismate mutase precursor (EC 5.4.99.5), no gene assigned.
- NAD+ + prephenate → CO2 + H+ + NADH + p-hydroxyphenylpyruvate in the cytoplasm. TyrAc+AroF; bifunctional protein (prephenate dehydrogenase + 3-phosphoshikimate 1-carboxyvinyltransferase) (EC 1.3.1.12), no gene assigned.
- prephenate → CO2 + H2O + phenylpyruvate in the cytoplasm. chorismate mutase/prephenate dehydratase__cyclohexadienyl dehydratase precursor (EC 4.2.1.51), no gene assigned.

Subsystem: Phenylalanine Tyrosine Tryptophan Biosynthesis